One subsystem of AGORA2 Streptococcus agalactiae MRI Z1 035, a genome-scale metabolic model of Streptococcus agalactiae MRI Z1 035, version 2.01: 11 reactions and 14 genes.

1. acyl-carrier protein synthase, EC 2.7.8.7
   apoprotein + CoA => acyl carrier protein + H+ + adenosine 3,5-bismonophosphate(4-)  (cytosol)
   Genes: SAG0144_RS121225 or (WP_000448257.1 or SAG0144_RS121150)

2. Pantothenate Kinase, EC 2.7.1.33
   ATP + (R)-Pantothenate => D-4-Phosphopantothenate + ADP + H+  (cytosol)
   Genes: SAG0144_RS112950 or SAG0144_RS112950

3. Phosphopantothenate-Cysteine Ligase, EC 6.3.2.-, 6.3.2.5
   D-4-Phosphopantothenate + ATP + L-cysteine => N-((R)-4-Phosphopantothenoyl)-L-cysteine + AMP + H+ + Diphosphate  (cytosol)
   Genes: SAG0144_RS118075

4. Phosphopantothenoylcysteine Decarboxylase, EC 4.1.1.36
   N-((R)-4-Phosphopantothenoyl)-L-cysteine + H+ => CO2 + Pantetheine 4-phosphate  (cytosol)
   Genes: (WP_000595814.1 or SAG0144_RS118080) and SAG0144_RS118075

5. Phosphopantetheine Adenylyltransferase (Ec 2.7.7.3)
   ATP + H+ + Pantetheine 4-phosphate => Dephospho-CoA + Diphosphate  (cytosol)
   Genes: SAG0144_RS117215 or WP_000161894.1

6. Dephospho Coenzyme A Kinase, EC 2.7.1.24
   ATP + Dephospho-CoA => ADP + CoA + H+  (cytosol)
   Genes: WP_000930248.1 or SAG0144_RS117615

7. ATP:Pantothenate 4-Phosphotransferase, EC 2.7.1.33
   ATP + pantetheine <=> ADP + H+ + Pantetheine 4-phosphate  (cytosol)
   Genes: SAG0144_RS112950

8. (R)-4-Phosphopantothenate:L-Cysteine Ligase Ec:6.3.2.5
   D-4-Phosphopantothenate + CTP + L-cysteine => N-((R)-4-Phosphopantothenoyl)-L-cysteine + CMP + H+ + Diphosphate  (cytosol)
   Genes: SAG0144_RS118075

9. 2 dehydropantoate formaldehyde lyase 3 methyl 2 oxobutanoate forming
   2-Dehydropantoate <=> 3-methyl-2-oxobutanoate + formaldehyde  (cytosol)
   Genes: SAG0144_RS116080

10. 3-methyl-2-oxobutanoate hydroxymethyltransferase, EC 2.1.2.11
   3-methyl-2-oxobutanoate + H2O + 5,10-Methylenetetrahydrofolate => 2-Dehydropantoate + 5,6,7,8-Tetrahydrofolate  (cytosol)
   Genes: SAG0144_RS116080

11. 2 dehydropantoate 2 reductase, EC 1.1.1.169
   2-Dehydropantoate + H+ + NADPH <=> NADP+ + (R)-Pantoate  (cytosol)
   Genes: (SAG0144_RS111975 or WP_000964162.1) or (WP_000964162.1 or SAG0144_RS111975)

Genes: SAG0144_RS116080, SAG0144_RS121225, WP_000448257.1, SAG0144_RS121150, WP_000930248.1, SAG0144_RS117615, SAG0144_RS111975, WP_000964162.1, SAG0144_RS112950, WP_000595814.1, SAG0144_RS118080, SAG0144_RS118075, SAG0144_RS117215, WP_000161894.1

Subsystem: CoA synthesis